One subsystem of Listeria_grayi_DSM_20601 (opencobra/cobratoolbox), a genome-scale metabolic model of Listeria grayi DSM 20601: 26 reactions and 14 genes.

1. 4-amino-4-deoxychorismate synthase, EC 2.6.1.85
   chorismate + L-glutamine -> 4-amino-4-deoxychorismate + L-glutamate(1-)  (cytosol)
   Genes: (525367.9.peg.1900 and 525367.9.peg.1901) or 525367.9.peg.237

2. 4-aminobenzoate synthase, EC 4.1.3.38
   4-amino-4-deoxychorismate -> 4-Aminobenzoate + H+ + pyruvate  (cytosol)
   Genes: 525367.9.peg.1901

3. dihydropteroate synthase
   2-Amino-4-hydroxy-6-hydroxymethyl-7,8-dihydropteridine + 4-Aminobenzoate -> Dihydropteroate + H2O  (cytosol)
   Genes: 525367.9.peg.2132

4. dihydrofolate synthase, EC 6.3.2.12, 6.3.2.17
   ATP + Dihydropteroate + L-glutamate(1-) -> ADP + 7,8-Dihydrofolate + H+ + phosphate  (cytosol)
   Genes: 525367.9.peg.334

5. dihydrofolate reductase
   7,8-Dihydrofolate + NADP+ <-> Folate + NADPH  (cytosol)
   Genes: 525367.9.peg.1773 or 525367.9.peg.2144

6. Dihydrofolate Reductase, EC 1.5.1.3
   7,8-Dihydrofolate + H+ + NADPH <-> NADP+ + 5,6,7,8-Tetrahydrofolate  (cytosol)
   Genes: 525367.9.peg.1773 or 525367.9.peg.2144

7. Folylpolyglutamate Synthetase
   ATP + 4 L-glutamate(1-) + 5,6,7,8-Tetrahydrofolate -> pentaglutamyl folate (THF) + ADP + 3 H2O + H+ + phosphate  (cytosol)
   Genes: 525367.9.peg.334

8. TetrahydrofolateL-glutamate gamma-ligase (ADP-forming), EC 6.3.2.17
   ATP + L-glutamate(1-) + 5,6,7,8-Tetrahydrofolate -> ADP + H+ + phosphate + Tetrahydrofolyl-[Glu](2)  (cytosol)
   Genes: 525367.9.peg.334

9. Formate-Tetrahydrofolate Ligase
   ATP + Formate + 5,6,7,8-Tetrahydrofolate -> 10-Formyltetrahydrofolate + ADP + phosphate  (cytosol)
   Genes: 525367.9.peg.1769

10. Folylpolyglutamate Synthetase (10Fthf)
   10-Formyltetrahydrofolate + ATP + 4 L-glutamate(1-) -> 10-formyltetrahydrofolate-[Glu](5) + ADP + 3 H2O + H+ + phosphate  (cytosol)
   Genes: 525367.9.peg.334

11. Methenyltetrahydrofolate Cyclohydrolase, EC 1.5.1.15, 3.5.4.9
   H2O + 5,10-Methenyltetrahydrofolate <-> 10-Formyltetrahydrofolate + H+  (cytosol)
   Genes: 525367.9.peg.1769 or 525367.9.peg.543

12. dihydropteroate synthase, EC 2.5.1.15
   4-Aminobenzoate + 6-hydroxymethyl-dihydropterin pyrophosphate -> Dihydropteroate + Diphosphate  (cytosol)
   Genes: 525367.9.peg.2132

13. dihydropteroate synthase, EC 2.5.1.15
   2-Amino-4-hydroxy-6-hydroxymethyl-7,8-dihydropteridine diphosphate + 4-Aminobenzoate -> Dihydropteroate + Diphosphate  (cytosol)
   Genes: 525367.9.peg.2132

14. alkaline phosphatase (Dihydroneopterin), EC 3.1.3.1
   7,8-dihydroneopterin 3-triphosphate(4-) + 3 H2O -> Dihydroneopterin + 2 H+ + 3 phosphate  (cytosol)

15. dihydroneopterin aldolase
   Dihydroneopterin -> 2-Amino-4-hydroxy-6-hydroxymethyl-7,8-dihydropteridine + glycolaldehyde  (cytosol)
   Genes: 525367.9.peg.2133

16. 2-amino-4-hydroxy-6-hydroxymethyldihydropteridine diphosphokinase
   2-Amino-4-hydroxy-6-hydroxymethyl-7,8-dihydropteridine + ATP -> 2-Amino-4-hydroxy-6-hydroxymethyl-7,8-dihydropteridine diphosphate + AMP + H+  (cytosol)
   Genes: 525367.9.peg.2134

17. dihydroneopterin aldolase
   Dihydroneopterin -> 6-hydroxymethyl dihydropterin + glycolaldehyde  (cytosol)
   Genes: 525367.9.peg.2133

18. 6-hydroxymethyl-dihydropterin pyrophosphokinase, EC 2.7.6.3
   6-hydroxymethyl dihydropterin + ATP -> 6-hydroxymethyl-dihydropterin pyrophosphate + AMP + H+  (cytosol)
   Genes: 525367.9.peg.2134

19. 5-Formethyltetrahydrofolate Cyclo-Ligase, EC 6.3.3.2
   5-formyltetrahydrofolate(2-) + ATP -> ADP + 5,10-Methenyltetrahydrofolate + phosphate  (cytosol)
   Genes: 525367.9.peg.566

20. Methylenetetrahydrofolate Dehydrogenase (NADP), EC 1.5.1.5
   5,10-Methylenetetrahydrofolate + NADP+ <-> 5,10-Methenyltetrahydrofolate + NADPH  (cytosol)
   Genes: 525367.9.peg.543

21. methylenetetrahydrofolate reductase NADPH2
   5-Methyltetrahydrofolate + NADP+ <-> 2 H+ + 5,10-Methylenetetrahydrofolate + NADPH  (cytosol)
   Genes: 525367.9.peg.628

22. 5-Methyltetrahydrofolate:NAD+ Oxidoreductase / Ec:1.5.1.20
   5-Methyltetrahydrofolate + NAD+ <-> 2 H+ + 5,10-Methylenetetrahydrofolate + NADH  (cytosol)
   Genes: 525367.9.peg.628

23. GTP 7, 8-8, 9-Dihydrolase, EC 3.5.4.16
   GTP + H2O -> Formamidopyrimidine nucleoside triphosphate  (cytosol)
   Genes: 525367.9.peg.1711

24. Formamidopyrimidine Nucleoside Triphosphate 7, 8-8, 9-Dihydrolase, EC 3.5.4.16
   Formamidopyrimidine nucleoside triphosphate + H2O -> 2,5-Diaminopyrimidine nucleoside triphosphate + Formate + H+  (cytosol)
   Genes: 525367.9.peg.1711

25. GTP 7, 8-8, 9-Dihydrolase, EC 3.5.4.16
   2,5-Diaminopyrimidine nucleoside triphosphate -> 2,5-Diamino-6-(5-triphosphoryl-3,4-trihydroxy-2-oxopentyl)- amino-4-oxopyrimidine  (cytosol)
   Genes: 525367.9.peg.1711

26. 2-Amino-4-Hydroxy-6- (Erythro-1, 2, 3-Trihydroxypropyl) Dihydropteridine Triphosphate 7, 8-8, 9-Dihydrolase, EC 3.5.4.16
   7,8-dihydroneopterin 3-triphosphate(4-) + H2O -> 2,5-Diamino-6-(5-triphosphoryl-3,4-trihydroxy-2-oxopentyl)- amino-4-oxopyrimidine  (cytosol)
   Genes: 525367.9.peg.1711

Subsystem: Folate metabolism